One subsystem of AGORA2 Staphylococcus aureus subsp aureus VRS5, a genome-scale metabolic model of Staphylococcus aureus subsp aureus VRS5, version 2.01: 11 reactions and 3 genes.

1. Cobinamide adenyltransferase, EC 2.5.1.17
   ATP + Cobinamide + H+ <=> Adenosyl cobinamide + triphosphate(5-)  (cytosol)

2. Adenosyl cobinamide kinase, EC 2.7.1.156
   Adenosyl cobinamide + ATP => Adenosyl cobinamide phosphate + ADP + H+  (cytosol)

3. Adenosyl cobinamide phosphate guanyltransferase, EC 2.7.1.156
   Adenosyl cobinamide phosphate + GTP + H+ => Adenosine-GDP-cobinamide + Diphosphate  (cytosol)

4. Adenosylcobalamin 5-phosphate synthase, EC 3.1.3.73
   Adenosine-GDP-cobinamide + N1-(alpha-D-ribosyl)-5,6-dimethylbenzimidazole => Adenosylcobalamin + GMP + H+  (cytosol)

5. cob(I)alamin adenosyltransferase, EC 2.5.1.17
   ATP + Cob(I)alamin + H+ <=> Adenosylcobalamin + triphosphate(5-)  (cytosol)

6. Oxygen Independent coproporphyrinogen-III oxidase, EC 1.3.99.22
   2 S-Adenosyl-L-methionine + Coproporphyrinogen III => 2 CO2 + 2 5-Deoxyadenosine + 2 L-methionine + Protoporphyrinogen IX  (cytosol)

7. alpha-ribazole 5-phosphate phosphatase, EC 3.1.3.-
   N1-(5-Phospho-alpha-D-ribosyl)-5,6-dimethylbenzimidazole + H2O => phosphate + N1-(alpha-D-ribosyl)-5,6-dimethylbenzimidazole  (cytosol)

8. S adenosyl L methionine uroporphyrinogen III C methyltransferase
   S-Adenosyl-L-methionine + Uroporphyrinogen III <=> S-Adenosyl-L-homocysteine + H+ + Precorrin 1  (cytosol)
   Genes: MQI_RS16870

9. S adenosyl L methionine precorrin 1 C methyltransferase
   S-Adenosyl-L-methionine + Precorrin 1 <=> S-Adenosyl-L-homocysteine + dihydrosirohydrochlorin  (cytosol)
   Genes: MQI_RS16870

10. sirohydrochlorin dehydrogenase (NAD), EC 1.3.1.76, 2.1.1.107
   dihydrosirohydrochlorin + NAD+ => H+ + NADH + sirohydrochlorin  (cytosol)
   Genes: 1116218.3.2244_2.peg or 1116218.3.2463_1.peg

11. sirohydrochlorin ferrochelatase, EC 2.1.1.107, 1.3.1.76, 4.99.1.4
   Fe2+ + sirohydrochlorin => 3 H+ + Siroheme  (cytosol)

Subsystem: Vitamin B12 metabolism